Reactions with no subsystem in Citrobacter amalonaticus (part 1 of 2)
Subsystem of KBase model GCF_001558935.1, a genome-scale metabolic model of Citrobacter amalonaticus. It holds 221 reactions and 185 genes.

- ATP + CoA + fa6 → PPi + AMP + fa6coa in the cytosol. FACOAL160(ISO) (EC 6.2.1.3), encoded by AL524_RS13680 and AL524_RS17575.
- fa6coa + 1-isohexadecanoyl-sn-glycerol 3-phosphate → CoA + H+ + 1,2-diisohexadecanoyl-sn-glycerol 3-phosphate in the cytosol. isohexadecanoyl-1-acylglycerol-3-phosphate O-acyltransferase (EC 2.3.1.51), encoded by AL524_RS23320.
- CTP + 1,2-diisohexadecanoyl-sn-glycerol 3-phosphate ⇌ PPi + H+ + CDP-1,2-diisohexadecanoylglycerol in the cytosol. isohexadecanoyl-phosphatidate cytidylyltransferase (EC 2.7.7.41), encoded by AL524_RS21795.
- L-Serine + CDP-1,2-diisohexadecanoylglycerol → CMP + 2 H+ + Diisohexadecanoylphosphatidylserine in the cytosol. isohexadecanoyl-CDPdiacylglycerol-serine O-phosphatidyltransferase (EC 2.7.8.8), encoded by AL524_RS08970.
- 2 H+ + Diisohexadecanoylphosphatidylserine ⇌ CO2 + Diisohexadecanoylphosphatidylethanolamine in the cytosol. isohexadecanoyl-phosphatidylserine decarboxylase (EC 4.1.1.65), encoded by AL524_RS05885.
- Glycerol-3-phosphate + CDP-1,2-diisohexadecanoylglycerol ⇌ CMP + Diisohexadecanoylphosphatidylglycerophosphate in the cytosol. isohexadecanoyl-CDPdiacylglycerol:sn-glycerol-3-phosphate 3-phosphatidyltransferase (EC 2.7.8.5), encoded by AL524_RS13075.
- H2O + Diisohexadecanoylphosphatidylglycerophosphate → Phosphate + H+ + Diisohexadecanoylphosphatidylglycerol in the cytosol. isohexadecanoyl-Phosphatidylglycerophosphate phosphohydrolase (EC 3.1.3.27), encoded by AL524_RS21040 or AL524_RS14360.
- 2 Diisohexadecanoylphosphatidylglycerol ⇌ Glycerol + Isohexadecanoylcardiolipin (B. subtilis) in the cytosol. isohexadecanoyl-cardiolipin synthase, encoded by AL524_RS14210 and AL524_RS18830.
- 2 Phosphatidylglycerol dioctadecanoyl ⇌ Glycerol + Stearoylcardiolipin (B. subtilis) in the cytosol. stearoyl-cardiolipin synthase, encoded by AL524_RS14210 and AL524_RS18830.
- 2 Diisoheptadecanoylphosphatidylglycerol ⇌ Glycerol + Isoheptadecanoylcardiolipin (B. subtilis) in the cytosol. isoheptadecanoyl-cardiolipin synthase, encoded by AL524_RS14210 and AL524_RS18830.
- 2 Dianteisoheptadecanoylphosphatidylglycerol ⇌ Glycerol + Anteisoheptadecanoylcardiolipin (B. subtilis) in the cytosol. anteisoheptadecanoyl-cardiolipin synthase, encoded by AL524_RS14210 and AL524_RS18830.
- 2 Phosphatidylglycerol ditetradecanoyl ⇌ Glycerol + Myristoylcardiolipin (B. subtilis) in the cytosol. myristoyl-cardiolipin synthase, encoded by AL524_RS14210 and AL524_RS18830.
- 2 Diisopentadecanoylphosphatidylglycerol ⇌ Glycerol + Isopentadecanoylcardiolipin (B. subtilis) in the cytosol. isopentadecanoyl-cardiolipin synthase, encoded by AL524_RS14210 and AL524_RS18830.
- 2 Phosphatidylglycerol dihexadecanoyl ⇌ Glycerol + Palmitoylcardiolipin (B. subtilis) in the cytosol. palmitoyl-cardiolipin synthase, encoded by AL524_RS14210 and AL524_RS18830.
- 2 Diisotetradecanoylphosphatidylglycerol ⇌ Glycerol + Isotetradecanoylcardiolipin (B. subtilis) in the cytosol. isotetradecanoyl-cardiolipin synthase, encoded by AL524_RS14210 and AL524_RS18830.
- 2 Dianteisopentadecanoylphosphatidylglycerol ⇌ Glycerol + Anteisopentadecanoylcardiolipin (B. subtilis) in the cytosol. anteisopentadecanoyl-cardiolipin synthase, encoded by AL524_RS14210 and AL524_RS18830.
- 35.5403 H2O + 40.1102 ATP + 0.00309647 NAD + 0.00309647 NADP + 0.00309647 CoA + 0.00309647 FAD + 0.00309647 Pyridoxal phosphate + 0.00309647 S-Adenosyl-L-methionine + 0.219088 L-Glutamate + 0.00309647 Heme + 0.00309647 Mn2+ + 0.50987 Glycine + 0.00309647 Zn2+ + 0.427934 L-Alanine + 0.135407 GTP + 0.285438 L-Lysine + 0.200831 L-Aspartate + 0.00309647 GSH + 0.00309647 Sulfate + 0.246697 L-Arginine + 0.0841036 CTP + 0.219088 L-Glutamine + 0.179456 L-Serine + 0.00309647 TPP + 0.00309647 Cu2+ + 0.127801 L-Methionine + 0.0908319 UTP + 0.00309647 Ca2+ + 0.0472019 L-Tryptophan + 0.154519 L-Phenylalanine + 0.120677 L-Tyrosine + 0.0761465 L-Cysteine + 0.00309647 Tetrahydrofolate + 0.00309647 Cl- + 0.375389 L-Leucine + 0.0150269 dATP + 0.00309647 Putrescine + 0.0792636 L-Histidine + 0.184355 L-Proline + 0.200831 L-Asparagine + 0.00309647 Co2+ + 0.352233 L-Valine + 0.211073 L-Threonine + 0.00309647 Calomide + 0.00309647 10-Formyltetrahydrofolate + 0.00309647 K+ + 0.00309647 Riboflavin + 0.0170134 dGTP + 0.00309647 Mg + 0.00309647 Spermidine + 0.241799 L-Isoleucine + 0.00309647 5-Methyltetrahydrofolate + 0.0170134 dCTP + 0.0150269 TTP + 0.00309647 Siroheme + 0.0250106 Bactoprenyl diphosphate + 0.00309647 Fe2+ + 0.00309647 fe3 + 0.00309647 ACP + 0.00309647 2-Demethylmenaquinone 8 + 0.0250106 core oligosaccharide lipid A + 0.00309647 Menaquinone 8 + 0.010648 phosphatidylethanolamine dioctadecanoyl + 0.010648 Phosphatidylglycerol dioctadecanoyl + 0.00309647 Ubiquinone-8 + 0.0250106 Peptidoglycan polymer (n subunits) + 0.010648 Diisoheptadecanoylphosphatidylethanolamine + 0.010648 Dianteisoheptadecanoylphosphatidylethanolamine + 0.010648 Diisoheptadecanoylphosphatidylglycerol + 0.010648 Dianteisoheptadecanoylphosphatidylglycerol + 0.010648 Stearoylcardiolipin (B. subtilis) + 0.010648 Isoheptadecanoylcardiolipin (B. subtilis) + 0.010648 Anteisoheptadecanoylcardiolipin (B. subtilis) + Protein biosynthesis + DNA replication + RNA transcription → 40 ADP + 39.9969 Phosphate + 0.484599 PPi + 40 H+ + 0.00309647 Dimethylbenzimidazole + 0.00309647 Cobinamide + Biomass + 0.00309647 apo-ACP + 0.0250106 Peptidoglycan polymer (n-1 subunits) in the cytosol. GramNegativeBiomass auto biomass, no gene assigned.
- Undecaprenyl-diphospho-N-acetylmuramoyl--N-acetylglucosamine-L-ala-D-glu-meso-2-6-diaminopimeloyl-D-ala-D-ala + Peptidoglycan polymer (n-1 subunits) ⇌ Bactoprenyl diphosphate + Peptidoglycan polymer (n subunits) in the cytosol. Peptidoglycan subunit synthesis, encoded by AL524_RS01135 and AL524_RS21915.
- ATP + 1,2-Diisohexadecanoyl-sn-glycerol ⇌ ADP + 1,2-diisohexadecanoyl-sn-glycerol 3-phosphate in the cytosol. isohexadecanoyl-Diacylglycerol kinase (EC 2.7.1.107), encoded by AL524_RS05150.
- Glycerol-3-phosphate + fa6coa → CoA + 1-isohexadecanoyl-sn-glycerol 3-phosphate in the cytosol. isohexadecanoyl-glycerol-3-phosphate O-acyltransferase (EC 2.3.1.15), encoded by AL524_RS05145 or (AL524_RS17050 and AL524_RS23465).
- CoA + 2 H+ + 14-methyl-pentadecanoyl-ACP ⇌ fa6coa + ACP in the cytosol. 14-methyl-pentadecanoyl-ACP:[acyl-carrier-protein] transferase (EC 2.3.1.0), encoded by AL524_RS17040.
- CoA + Myristoyl-ACP ⇌ Myristoyl-CoA + ACP in the cytosol. [Acyl-carrier-protein] acetyltransferase, encoded by AL524_RS17040.
- Glycerol-3-phosphate + Myristoyl-CoA → CoA + 1-tetradecanoyl-sn-glycerol 3-phosphate in the cytosol. myristoyl-glycerol-3-phosphate O-acyltransferase (EC 2.3.1.15), encoded by AL524_RS05145 or (AL524_RS17050 and AL524_RS23465).
- H+ + Myristoyl-CoA + 1-tetradecanoyl-sn-glycerol 3-phosphate → CoA + 1,2-ditetradecanoyl-sn-glycerol 3-phosphate in the cytosol. myristoyl-1-acylglycerol-3-phosphate O-acyltransferase (EC 2.3.1.51), encoded by AL524_RS23320.
- CoA + H+ + Octodecanoyl-ACP ⇌ strcoa + ACP in the cytosol. stearyl-ACP:[acyl-carrier-protein] transferase (EC 2.3.1.3), encoded by AL524_RS17040.
- H+ + strcoa + 1-octadecanoyl-sn-glycerol 3-phosphate → CoA + 1,2-dioctadecanoyl-sn-glycerol 3-phosphate in the cytosol. stearoyl-1-acylglycerol-3-phosphate O-acyltransferase (EC 2.3.1.51), encoded by AL524_RS23320.
- CoA + 2 H+ + 13-methyl-tetra-decanoyl-ACP ⇌ fa3coa + ACP in the cytosol. 13-methyl-tetra-decanoyl-ACP:[acyl-carrier-protein] transferase (EC 2.3.1.0), encoded by AL524_RS17040.
- Glycerol-3-phosphate + fa3coa → CoA + 1-isopentadecanoyl-sn-glycerol 3-phosphate in the cytosol. isopentadecanoyl-glycerol-3-phosphate O-acyltransferase (EC 2.3.1.15), encoded by AL524_RS05145 or (AL524_RS17050 and AL524_RS23465).
- fa3coa + 1-isopentadecanoyl-sn-glycerol 3-phosphate → CoA + H+ + 1,2-diisopentadecanoyl-sn-glycerol 3-phosphate in the cytosol. isopentadecanoyl-1-acylglycerol-3-phosphate O-acyltransferase (EC 2.3.1.51), encoded by AL524_RS23320.
- ATP + 1,2-Diisopentadecanoyl-sn-glycerol ⇌ ADP + 1,2-diisopentadecanoyl-sn-glycerol 3-phosphate in the cytosol. isopentadecanoyl-Diacylglycerol kinase (EC 2.7.1.107), encoded by AL524_RS05150.
- CTP + 1,2-diisopentadecanoyl-sn-glycerol 3-phosphate ⇌ PPi + H+ + CDP-1,2-diisopentadecanoylglycerol in the cytosol. isopentadecanoyl-phosphatidate cytidylyltransferase (EC 2.7.7.41), encoded by AL524_RS21795.
- Glycerol-3-phosphate + CDP-1,2-diisopentadecanoylglycerol ⇌ CMP + Diisopentadecanoylphosphatidylglycerophosphate in the cytosol. isopentadecanoyl-CDPdiacylglycerol:sn-glycerol-3-phosphate 3-phosphatidyltransferase (EC 2.7.8.5), encoded by AL524_RS13075.
- H2O + Diisopentadecanoylphosphatidylglycerophosphate → Phosphate + H+ + Diisopentadecanoylphosphatidylglycerol in the cytosol. isopentadecanoyl-Phosphatidylglycerophosphate phosphohydrolase (EC 3.1.3.27), encoded by AL524_RS21040 or AL524_RS14360.
- L-Serine + CDP-1,2-diisopentadecanoylglycerol → CMP + 2 H+ + Diisopentadecanoylphosphatidylserine in the cytosol. isopentadecanoyl-CDPdiacylglycerol-serine O-phosphatidyltransferase (EC 2.7.8.8), encoded by AL524_RS08970.
- 2 H+ + Diisopentadecanoylphosphatidylserine ⇌ CO2 + Diisopentadecanoylphosphatidylethanolamine in the cytosol. isopentadecanoyl-phosphatidylserine decarboxylase (EC 4.1.1.65), encoded by AL524_RS05885.
- 2-Methylbutyryl-CoA + ACP ⇌ CoA + H+ + 2-methylbutyryl-ACP in the cytosol. 2-methylbutanoyl-CoA:[acyl-carrier-protein] transferase (EC 2.3.1.0), encoded by AL524_RS17040.
- Malonyl-acyl-carrierprotein- + 2-methylbutyryl-ACP → CO2 + ACP + 4-methyl-3-oxo-hexanoyl-ACP in the cytosol. 4-methyl-3-oxo-hexanoyl-ACP:malonyl-[acyl-carrier-protein] C-acyltransferase (decarboxylating) (EC 2.3.1.0), encoded by AL524_RS17045 and AL524_RS17025 and AL524_RS05665.
- Isobutyryl-CoA + ACP ⇌ CoA + H+ + isobutyryl-ACP in the cytosol. 2-methylpropionyl-CoA:[acyl-carrier-protein] transferase (EC 2.3.1.0), encoded by AL524_RS17040.
- Malonyl-acyl-carrierprotein- + isobutyryl-ACP → CO2 + ACP + 4-methyl-3-oxo-pentanoyl-ACP in the cytosol. 2-methylpropionyl-ACP:malonyl-[acyl-carrier-protein] C-acyltransferase (decarboxylating) (EC 2.3.1.0), encoded by AL524_RS17045 and AL524_RS17025 and AL524_RS05665.
- CoA + 2 H+ + 14-methyl-hexa-decanoyl-ACP ⇌ fa12coa + ACP in the cytosol. 14-methyl-hexa-decanoyl-ACP:[acyl-carrier-protein] transferase (EC 2.3.1.0), encoded by AL524_RS17040.
- fa12coa + 1-anteisoheptadecanoyl-sn-glycerol 3-phosphate → CoA + H+ + 1,2-dianteisoheptadecanoyl-sn-glycerol 3-phosphate in the cytosol. anteisoheptadecanoyl-1-acylglycerol-3-phosphate O-acyltransferase (EC 2.3.1.51), encoded by AL524_RS23320.
- ATP + 1,2-Dianteisoheptadecanoyl-sn-glycerol ⇌ ADP + 1,2-dianteisoheptadecanoyl-sn-glycerol 3-phosphate in the cytosol. anteisoheptadecanoyl-Diacylglycerol kinase (EC 2.7.1.107), encoded by AL524_RS05150.
- CTP + 1,2-dianteisoheptadecanoyl-sn-glycerol 3-phosphate ⇌ PPi + H+ + CDP-1,2-dianteisoheptadecanoylglycerol in the cytosol. anteisoheptadecanoyl-phosphatidate cytidylyltransferase (EC 2.7.7.41), encoded by AL524_RS21795.
- L-Serine + CDP-1,2-dianteisoheptadecanoylglycerol → CMP + 2 H+ + Dianteisoheptadecanoylphosphatidylserine in the cytosol. anteisoheptadecanoyl-CDPdiacylglycerol-serine O-phosphatidyltransferase (EC 2.7.8.8), encoded by AL524_RS08970.
- 2 H+ + Dianteisoheptadecanoylphosphatidylserine ⇌ CO2 + Dianteisoheptadecanoylphosphatidylethanolamine in the cytosol. anteisoheptadecanoyl-phosphatidylserine decarboxylase (EC 4.1.1.65), encoded by AL524_RS05885.
- Glycerol-3-phosphate + CDP-1,2-dianteisoheptadecanoylglycerol ⇌ CMP + Dianteisoheptadecanoylphosphatidylglycerophosphate in the cytosol. anteisoheptadecanoyl-CDPdiacylglycerol:sn-glycerol-3-phosphate 3-phosphatidyltransferase (EC 2.7.8.5), encoded by AL524_RS13075.
- H2O + Dianteisoheptadecanoylphosphatidylglycerophosphate → Phosphate + H+ + Dianteisoheptadecanoylphosphatidylglycerol in the cytosol. anteisoheptadecanoyl-Phosphatidylglycerophosphate phosphohydrolase (EC 3.1.3.27), encoded by AL524_RS21040 or AL524_RS14360.
- Glycerol-3-phosphate + fa12coa → CoA + 1-anteisoheptadecanoyl-sn-glycerol 3-phosphate in the cytosol. anteisoheptadecanoyl-glycerol-3-phosphate O-acyltransferase (EC 2.3.1.15), encoded by AL524_RS05145 or (AL524_RS17050 and AL524_RS23465).
- CoA + 2 H+ + 12-methyl-tetra-decanoyl-ACP ⇌ fa4coa + ACP in the cytosol. 12-methyl-tetra-decanoyl-ACP:[acyl-carrier-protein] transferase (EC 2.3.1.0), encoded by AL524_RS17040.
- Glycerol-3-phosphate + fa4coa → CoA + 1-anteisopentadecanoyl-sn-glycerol 3-phosphate in the cytosol. anteisopentadecanoyl-glycerol-3-phosphate O-acyltransferase (EC 2.3.1.15), encoded by AL524_RS05145 or (AL524_RS17050 and AL524_RS23465).
- fa4coa + 1-anteisopentadecanoyl-sn-glycerol 3-phosphate → CoA + H+ + 1,2-dianteisopentadecanoyl-sn-glycerol 3-phosphate in the cytosol. anteisopentadecanoyl-1-acylglycerol-3-phosphate O-acyltransferase (EC 2.3.1.51), encoded by AL524_RS23320.
- CTP + 1,2-dianteisopentadecanoyl-sn-glycerol 3-phosphate ⇌ PPi + H+ + CDP-1,2-dianteisopentadecanoylglycerol in the cytosol. anteisopentadecanoyl-phosphatidate cytidylyltransferase (EC 2.7.7.41), encoded by AL524_RS21795.
- L-Serine + CDP-1,2-dianteisopentadecanoylglycerol → CMP + 2 H+ + Dianteisopentadecanoylphosphatidylserine in the cytosol. anteisopentadecanoyl-CDPdiacylglycerol-serine O-phosphatidyltransferase (EC 2.7.8.8), encoded by AL524_RS08970.
- 2 H+ + Dianteisopentadecanoylphosphatidylserine ⇌ CO2 + Dianteisopentadecanoylphosphatidylethanolamine in the cytosol. anteisopentadecanoyl-phosphatidylserine decarboxylase (EC 4.1.1.65), encoded by AL524_RS05885.
- Glycerol-3-phosphate + CDP-1,2-dianteisopentadecanoylglycerol ⇌ CMP + Dianteisopentadecanoylphosphatidylglycerophosphate in the cytosol. anteisopentadecanoyl-CDPdiacylglycerol:sn-glycerol-3-phosphate 3-phosphatidyltransferase (EC 2.7.8.5), encoded by AL524_RS13075.
- H2O + Dianteisopentadecanoylphosphatidylglycerophosphate → Phosphate + H+ + Dianteisopentadecanoylphosphatidylglycerol in the cytosol. anteisopentadecanoyl-Phosphatidylglycerophosphate phosphohydrolase (EC 3.1.3.27), encoded by AL524_RS21040 or AL524_RS14360.
- ATP + 1,2-Dianteisopentadecanoyl-sn-glycerol ⇌ ADP + 1,2-dianteisopentadecanoyl-sn-glycerol 3-phosphate in the cytosol. anteisopentadecanoyl-Diacylglycerol kinase (EC 2.7.1.107), encoded by AL524_RS05150.
- CoA + 2 H+ + 12-methyl-tridecanoyl-ACP ⇌ fa1coa + ACP in the cytosol. 12-methyl-tridecanoyl-ACP:[acyl-carrier-protein] transferase (EC 2.3.1.0), encoded by AL524_RS17040.
- fa1coa + 1-isotetradecanoyl-sn-glycerol 3-phosphate → CoA + H+ + 1,2-diisotetradecanoyl-sn-glycerol 3-phosphate in the cytosol. isotetradecanoyl-1-acylglycerol-3-phosphate O-acyltransferase (EC 2.3.1.51), encoded by AL524_RS23320.
- CTP + 1,2-diisotetradecanoyl-sn-glycerol 3-phosphate ⇌ PPi + H+ + CDP-1,2-diisotetradecanoylglycerol in the cytosol. isotetradecanoyl-phosphatidate cytidylyltransferase (EC 2.7.7.41), encoded by AL524_RS21795.
- L-Serine + CDP-1,2-diisotetradecanoylglycerol → CMP + 2 H+ + Diisotetradecanoylphosphatidylserine in the cytosol. isotetradecanoyl-CDPdiacylglycerol-serine O-phosphatidyltransferase (EC 2.7.8.8), encoded by AL524_RS08970.
- 2 H+ + Diisotetradecanoylphosphatidylserine ⇌ CO2 + Diisotetradecanoylphosphatidylethanolamine in the cytosol. isotetradecanoyl-phosphatidylserine decarboxylase (EC 4.1.1.65), encoded by AL524_RS05885.
- Glycerol-3-phosphate + CDP-1,2-diisotetradecanoylglycerol ⇌ CMP + Diisotetradecanoylphosphatidylglycerophosphate in the cytosol. isotetradecanoyl-CDPdiacylglycerol:sn-glycerol-3-phosphate 3-phosphatidyltransferase (EC 2.7.8.5), encoded by AL524_RS13075.
- H2O + Diisotetradecanoylphosphatidylglycerophosphate → Phosphate + H+ + Diisotetradecanoylphosphatidylglycerol in the cytosol. isotetradecanoyl-Phosphatidylglycerophosphate phosphohydrolase (EC 3.1.3.27), encoded by AL524_RS21040 or AL524_RS14360.
- ATP + 1,2-Diisotetradecanoyl-sn-glycerol ⇌ ADP + 1,2-diisotetradecanoyl-sn-glycerol 3-phosphate in the cytosol. isotetradecanoyl-Diacylglycerol kinase (EC 2.7.1.107), encoded by AL524_RS05150.
- Glycerol-3-phosphate + fa1coa → CoA + 1-isotetradecanoyl-sn-glycerol 3-phosphate in the cytosol. isotetradecanoyl-glycerol-3-phosphate O-acyltransferase (EC 2.3.1.15), encoded by AL524_RS05145 or (AL524_RS17050 and AL524_RS23465).
- CoA + 2 H+ + 15-methyl-hexa-decanoyl-ACP ⇌ fa11coa + ACP in the cytosol. 15-methyl-hexa-decanoyl-ACP:[acyl-carrier-protein] transferase (EC 2.3.1.0), encoded by AL524_RS17040.
- Glycerol-3-phosphate + fa11coa → CoA + 1-isoheptadecanoyl-sn-glycerol 3-phosphate in the cytosol. isoheptadecanoyl-glycerol-3-phosphate O-acyltransferase (EC 2.3.1.15), encoded by AL524_RS05145 or (AL524_RS17050 and AL524_RS23465).
- fa11coa + 1-isoheptadecanoyl-sn-glycerol 3-phosphate → CoA + H+ + 1,2-diisoheptadecanoyl-sn-glycerol 3-phosphate in the cytosol. isoheptadecanoyl-1-acylglycerol-3-phosphate O-acyltransferase (EC 2.3.1.51), encoded by AL524_RS23320.
- ATP + 1,2-Diisoheptadecanoyl-sn-glycerol ⇌ ADP + 1,2-diisoheptadecanoyl-sn-glycerol 3-phosphate in the cytosol. isoheptadecanoyl-Diacylglycerol kinase (EC 2.7.1.107), encoded by AL524_RS05150.
- CTP + 1,2-diisoheptadecanoyl-sn-glycerol 3-phosphate ⇌ PPi + H+ + CDP-1,2-diisoheptadecanoylglycerol in the cytosol. isoheptadecanoyl-phosphatidate cytidylyltransferase (EC 2.7.7.41), encoded by AL524_RS21795.
- L-Serine + CDP-1,2-diisoheptadecanoylglycerol → CMP + 2 H+ + Diisoheptadecanoylphosphatidylserine in the cytosol. isoheptadecanoyl-CDPdiacylglycerol-serine O-phosphatidyltransferase (EC 2.7.8.8), encoded by AL524_RS08970.
- 2 H+ + Diisoheptadecanoylphosphatidylserine ⇌ CO2 + Diisoheptadecanoylphosphatidylethanolamine in the cytosol. isoheptadecanoyl-phosphatidylserine decarboxylase (EC 4.1.1.65), encoded by AL524_RS05885.
- Glycerol-3-phosphate + CDP-1,2-diisoheptadecanoylglycerol ⇌ CMP + Diisoheptadecanoylphosphatidylglycerophosphate in the cytosol. isoheptadecanoyl-CDPdiacylglycerol:sn-glycerol-3-phosphate 3-phosphatidyltransferase (EC 2.7.8.5), encoded by AL524_RS13075.
- H2O + Diisoheptadecanoylphosphatidylglycerophosphate → Phosphate + H+ + Diisoheptadecanoylphosphatidylglycerol in the cytosol. isoheptadecanoyl-Phosphatidylglycerophosphate phosphohydrolase (EC 3.1.3.27), encoded by AL524_RS21040 or AL524_RS14360.
- Isovaleryl-CoA + ACP ⇌ CoA + H+ + isovaleryl-ACP in the cytosol. 3-methylbutanoyl-CoA:[acyl-carrier-protein] transferase (EC 2.3.1.0), encoded by AL524_RS17040.
- Malonyl-acyl-carrierprotein- + isovaleryl-ACP → CO2 + ACP + 5-methyl-3-oxo-hexanoyl-ACP in the cytosol. 3-methylbutanoyl-ACP:malonyl-[acyl-carrier-protein] C-acyltransferase (decarboxylating) (EC 2.3.1.0), encoded by AL524_RS17045 and AL524_RS17025 and AL524_RS05665.
- NADPH + H+ + 5-methyl-3-oxo-hexanoyl-ACP ⇌ NADP + 5-methyl-3-hydroxy-hexanoyl-ACP in the cytosol. 5-methyl-3-oxo-hexanoyl-ACP:NADP+ oxidoreductase (EC 1.1.1.0), encoded by AL524_RS19965 and AL524_RS05680 and AL524_RS17035 and AL524_RS17660.
- 5-methyl-3-hydroxy-hexanoyl-ACP → H2O + 5-methyl-trans-hex-2-enoyl-ACP in the cytosol. 5-methyl-3-hydroxy-hexanoyl-ACP hydro-lyase (EC 4.2.1.0), no gene assigned.
- NADH + H+ + 5-methyl-trans-hex-2-enoyl-ACP → NAD + 5-methyl-hexanoyl-ACP in the cytosol. 5-methyl-trans-hex-2-enoyl-ACP:NAD+ oxidoreductase (A-specific) (EC 1.3.1.0), encoded by AL524_RS14415.
- Malonyl-acyl-carrierprotein- + 5-methyl-hexanoyl-ACP → CO2 + ACP + 7-methyl-3-oxo-octanoyl-ACP in the cytosol. 5-methyl-hexanoyl-ACP:malonyl-[acyl-carrier-protein] C-acyltransferase (decarboxylating) (EC 2.3.1.0), encoded by AL524_RS17045 and AL524_RS17025 and AL524_RS05665.
- NADPH + H+ + 7-methyl-3-oxo-octanoyl-ACP ⇌ NADP + 7-methyl-3-hydroxy-octanoyl-ACP in the cytosol. 7-methyl-3-oxo-octanoyl-ACP:NADP+ oxidoreductase (EC 1.1.1.0), encoded by AL524_RS19965 and AL524_RS05680 and AL524_RS17035 and AL524_RS17660.
- 7-methyl-3-hydroxy-octanoyl-ACP → H2O + 7-methyl-trans-oct-2-enoyl-ACP in the cytosol. 7-methyl-3-hydroxy-octanoyl-ACP hydro-lyase (EC 4.2.1.0), no gene assigned.
- NADH + H+ + 7-methyl-trans-oct-2-enoyl-ACP → NAD + 7-methyl-octanoyl-ACP in the cytosol. 7-methyl-trans-oct-2-enoyl-ACP:NAD+ oxidoreductase (A-specific) (EC 1.3.1.0), encoded by AL524_RS14415.
- Malonyl-acyl-carrierprotein- + 7-methyl-octanoyl-ACP → CO2 + ACP + 9-methyl-3-oxo-decanoyl-ACP in the cytosol. 7-methyl-octanoyl-ACP:malonyl-[acyl-carrier-protein] C-acyltransferase (decarboxylating) (EC 2.3.1.0), encoded by AL524_RS17045 and AL524_RS17025 and AL524_RS05665.
- NADPH + H+ + 9-methyl-3-oxo-decanoyl-ACP ⇌ NADP + 9-methyl-3-hydroxy-decanoyl-ACP in the cytosol. 9-methyl-3-oxo-decanoyl-ACP:NADP+ oxidoreductase (EC 1.1.1.0), encoded by AL524_RS17660 and AL524_RS19965 and AL524_RS05680 and AL524_RS17035.
- 9-methyl-3-hydroxy-decanoyl-ACP → H2O + 9-methyl-trans-dec-2-enoyl-ACP in the cytosol. 9-methyl-3-hydroxy-decanoyl-ACP hydro-lyase (EC 4.2.1.0), no gene assigned.
- NADH + H+ + 9-methyl-trans-dec-2-enoyl-ACP → NAD + 9-methyl-decanoyl-ACP in the cytosol. 9-methyl-trans-dec-2-enoyl-ACP:NAD+ oxidoreductase (A-specific) (EC 1.3.1.0), encoded by AL524_RS14415.
- Malonyl-acyl-carrierprotein- + 9-methyl-decanoyl-ACP → CO2 + ACP + 11-methyl-3-oxo-dodecanoyl-ACP in the cytosol. 9-methyl-decanoyl-ACP:malonyl-[acyl-carrier-protein] C-acyltransferase (decarboxylating) (EC 2.3.1.0), encoded by AL524_RS17045 and AL524_RS17025 and AL524_RS05665.
- NADPH + H+ + 11-methyl-3-oxo-dodecanoyl-ACP ⇌ NADP + 11-methyl-3-hydroxy-dodecanoyl-ACP in the cytosol. 11-methyl-3-oxo-dodecanoyl-ACP:NADP+ oxidoreductase (EC 1.1.1.0), encoded by AL524_RS19965 and AL524_RS05680 and AL524_RS17035 and AL524_RS17660.
- 11-methyl-3-hydroxy-dodecanoyl-ACP → H2O + 11-methyl-trans-dodec-2-enoyl-ACP in the cytosol. 11-methyl-3-hydroxy-dodecanoyl-ACP hydro-lyase (EC 4.2.1.0), no gene assigned.
- NADH + H+ + 11-methyl-trans-dodec-2-enoyl-ACP → NAD + 11-methyl-dodecanoyl-ACP in the cytosol. 11-methyl-trans-dodec-2-enoyl-ACP:NAD+ oxidoreductase (A-specific) (EC 1.3.1.0), encoded by AL524_RS14415.
- Malonyl-acyl-carrierprotein- + 11-methyl-dodecanoyl-ACP → CO2 + ACP + 13-methyl-3-oxo-tetra-decanoyl-ACP in the cytosol. 11-methyl-dodecanoyl-ACP:malonyl-[acyl-carrier-protein] C-acyltransferase (decarboxylating) (EC 2.3.1.0), encoded by AL524_RS17045 and AL524_RS17025 and AL524_RS05665.
- NADPH + H+ + 13-methyl-3-oxo-tetra-decanoyl-ACP ⇌ NADP + 13-methyl-3-hydroxy-tetra-decanoyl-ACP in the cytosol. 13-methyl-3-oxo-tetra-decanoyl-ACP:NADP+ oxidoreductase (EC 1.1.1.0), encoded by AL524_RS19965 and AL524_RS05680 and AL524_RS17035 and AL524_RS17660.
- 13-methyl-3-hydroxy-tetra-decanoyl-ACP → H2O + 13-methyl-trans-tetra-dec-2-enoyl-ACP in the cytosol. 13-methyl-3-hydroxy-tetra-decanoyl-ACP hydro-lyase (EC 4.2.1.0), no gene assigned.
- NADH + H+ + 13-methyl-trans-tetra-dec-2-enoyl-ACP → NAD + 13-methyl-tetra-decanoyl-ACP in the cytosol. 13-methyl-trans-tetra-dec-2-enoyl-ACP:NAD+ oxidoreductase (A-specific) (EC 1.3.1.0), encoded by AL524_RS14415.
- Malonyl-acyl-carrierprotein- + 13-methyl-tetra-decanoyl-ACP → CO2 + ACP + 15-methyl-3-oxo-hexa-decanoyl-ACP in the cytosol. 13-methyl-tetra-decanoyl-ACP:malonyl-[acyl-carrier-protein] C-acyltransferase (decarboxylating) (EC 2.3.1.0), encoded by AL524_RS17045 and AL524_RS17025 and AL524_RS05665.
- NADPH + H+ + 15-methyl-3-oxo-hexa-decanoyl-ACP ⇌ NADP + 15-methyl-3-hydroxy-hexa-decanoyl-ACP in the cytosol. 15-methyl-3-oxo-hexa-decanoyl-ACP:NADP+ oxidoreductase (EC 1.1.1.0), encoded by AL524_RS19965 and AL524_RS05680 and AL524_RS17035 and AL524_RS17660.
- 15-methyl-3-hydroxy-hexa-decanoyl-ACP → H2O + 15-methyl-trans-hexa-dec-2-enoyl-ACP in the cytosol. 15-methyl-3-hydroxy-hexa-decanoyl-ACP hydro-lyase (EC 4.2.1.0), no gene assigned.
- NADH + H+ + 15-methyl-trans-hexa-dec-2-enoyl-ACP → NAD + 15-methyl-hexa-decanoyl-ACP in the cytosol. 15-methyl-trans-hexa-dec-2-enoyl-ACP:NAD+ oxidoreductase (A-specific) (EC 1.3.1.0), encoded by AL524_RS14415.
- NADPH + H+ + 4-methyl-3-oxo-pentanoyl-ACP ⇌ NADP + 4-methyl-3-hydroxy-pentanoyl-ACP in the cytosol. 4-methyl-3-oxo-pentanoyl-ACP:NADP+ oxidoreductase (EC 1.1.1.0), encoded by AL524_RS19965 and AL524_RS05680 and AL524_RS17035 and AL524_RS17660.
- NADPH + H+ + 4-methyl-3-oxo-hexanoyl-ACP ⇌ NADP + 4-methyl-3-hydroxy-hexanoyl-ACP in the cytosol. 4-methyl-3-oxo-hexanoyl-ACP:NADP+ oxidoreductase (EC 1.1.1.0), encoded by AL524_RS17660 and AL524_RS19965 and AL524_RS05680 and AL524_RS17035.
- 4-methyl-3-hydroxy-hexanoyl-ACP → H2O + 4-methyl-trans-hex-2-enoyl-ACP in the cytosol. 4-methyl-3-hydroxy-hexanoyl-ACP hydro-lyase (EC 4.2.1.0), no gene assigned.
- NADH + H+ + 4-methyl-trans-hex-2-enoyl-ACP → NAD + 4-methyl-hexanoyl-ACP in the cytosol. 4-methyl-trans-hex-2-enoyl-ACP:NAD+ oxidoreductase (A-specific) (EC 1.3.1.0), encoded by AL524_RS14415.
- Malonyl-acyl-carrierprotein- + 4-methyl-hexanoyl-ACP → CO2 + ACP + 6-methyl-3-oxo-octanoyl-ACP in the cytosol. 4-methyl-hexanoyl-ACP:malonyl-[acyl-carrier-protein] C-acyltransferase (decarboxylating) (EC 2.3.1.0), encoded by AL524_RS17045 and AL524_RS17025 and AL524_RS05665.
- NADPH + H+ + 6-methyl-3-oxo-octanoyl-ACP ⇌ NADP + 6-methyl-3-hydroxy-octanoyl-ACP in the cytosol. 6-methyl-3-oxo-octanoyl-ACP:NADP+ oxidoreductase (EC 1.1.1.0), encoded by AL524_RS19965 and AL524_RS05680 and AL524_RS17035 and AL524_RS17660.
- 6-methyl-3-hydroxy-octanoyl-ACP → H2O + 6-methyl-trans-oct-2-enoyl-ACP in the cytosol. 6-methyl-3-hydroxy-octanoyl-ACP hydro-lyase (EC 4.2.1.0), no gene assigned.
- NADH + H+ + 6-methyl-trans-oct-2-enoyl-ACP → NAD + 6-methyl-octanoyl-ACP in the cytosol. 6-methyl-trans-oct-2-enoyl-ACP:NAD+ oxidoreductase (A-specific) (EC 1.3.1.0), encoded by AL524_RS14415.